# Cardiolipin Biosynthesis CL(i-12:0/i-18:0/i-22:0/i-17:0) (SMP0053299, PW054207)

Organism: Homo sapiens
Category: Disease

## Summary
Cardiolipin (CL) is an important component of the inner mitochondrial membrane where it constitutes about 20% of the total lipid composition. It is essential for the optimal function of numerous enzymes that are involved in mitochondrial energy metabolism. (Wikipedia) Cardiolipin biosynthesis occurs mainly in the mitochondria, but there also exists an alternative synthesis route for CDP-diacylglycerol that takes place in the endoplasmic reticulum. This second route may supplement this pathway. All membrane-localized enzymes are coloured dark green in the image. First, dihydroxyacetone phosphate (or glycerone phosphate) from glycolysis is used by the cytosolic enzyme glycerol-3-phosphate dehydrogenase [NAD(+)] to synthesize sn-glycerol 3-phosphate. Second, the mitochondrial outer membrane enzyme glycerol-3-phosphate acyltransferase esterifies an acyl-group to the sn-1 position of sn-glycerol 3-phosphate to form 1-acyl-sn-glycerol 3-phosphate (lysophosphatidic acid or LPA). Third, the enzyme 1-acyl-sn-glycerol-3-phosphate acyltransferase converts LPA into phosphatidic acid (PA or 1,2-diacyl-sn-glycerol 3-phosphate) by esterifying an acyl-group to the sn-2 position of the glycerol backbone. PA is then transferred to the inner mitochondrial membrane to continue cardiolipin synthesis. Fourth, magnesium-dependent phosphatidate cytidylyltransferase catalyzes the conversion of PA into CDP-diacylglycerol. Fifth, CDP-diacylglycerol--glycerol-3-phosphate 3-phosphatidyltransferase synthesizes phosphatidylglycerophosphate (PGP). Sixth, phosphatidylglycerophosphatase and protein-tyrosine phosphatase dephosphorylates PGP to form phosphatidylglycerol (PG). Last, cardiolipin synthase catalyzes the synthesis of cardiolipin by transferring a phosphatidyl group from a second CDP-diacylglycerol to PG. It requires a divalent metal cation cofactor. Newly synthesized cardiolipins undergo remodeling, a process carried out by the enzyme tafazzin. A mutated tafazzin gene disrupts this post-synthetic remodeling and causes Barth syndrome (BTHS), an X-linked human disease (PMID: 16973164). BTHS patients seem to lack acyl specificity and consequently, many potential cardiolipin species can exist (PMID: 16226238).

## Proteins
Phosphatidate cytidylyltransferase 2 (CDS2, O95674); Cardiolipin synthase (CRLS1, Q9UJA2); CDP-diacylglycerol--glycerol-3-phosphate 3-phosphatidyltransferase, mitochondrial (PGS1, Q32NB8); Glycerol-3-phosphate acyltransferase 1, mitochondrial (GPAM, Q9HCL2); Glycerol-3-phosphate dehydrogenase [NAD(+)], cytoplasmic (GPD1, P21695); Phosphatidylglycerophosphatase and protein-tyrosine phosphatase 1 (PTPMT1, Q8WUK0); 1-acyl-sn-glycerol-3-phosphate acyltransferase epsilon (AGPAT5, Q9NUQ2)

## Metabolites
CDP-DG(i-12:0/i-18:0); CDP-DG(i-22:0/i-17:0); CL(i-12:0/i-18:0/i-22:0/i-17:0); Coenzyme A; Cytidine monophosphate; Cytidine triphosphate; Dihydroxyacetone phosphate; Glycerol 3-phosphate; Hydrogen Ion; Isododecanoyl-CoA; Isooctadecanoyl-CoA; LPA(i-12:0/0:0); NAD; NADH; PA(i-12:0/i-18:0); PG(i-12:0/i-18:0); PGP(i-12:0/i-18:0); Phosphate; Pyrophosphate; Water

## Reactions
1. NADH + Dihydroxyacetone phosphate + Hydrogen Ion => NAD + Glycerol 3-phosphate; catalyst: Glycerol-3-phosphate dehydrogenase [NAD(+)], cytoplasmic (GPD1)
2. Isododecanoyl-CoA + Glycerol 3-phosphate => Coenzyme A + LPA(i-12:0/0:0); catalyst: Glycerol-3-phosphate acyltransferase 1, mitochondrial (GPAM)
3. LPA(i-12:0/0:0) + Isooctadecanoyl-CoA => Coenzyme A + PA(i-12:0/i-18:0); catalyst: 1-acyl-sn-glycerol-3-phosphate acyltransferase epsilon (AGPAT5)
4. Cytidine triphosphate + PA(i-12:0/i-18:0) => CDP-DG(i-12:0/i-18:0) + Pyrophosphate; catalyst: Phosphatidate cytidylyltransferase 2 (CDS2); EC 2.7.7.41
5. CDP-DG(i-12:0/i-18:0) + Glycerol 3-phosphate => Cytidine monophosphate + PGP(i-12:0/i-18:0); catalyst: CDP-diacylglycerol--glycerol-3-phosphate 3-phosphatidyltransferase, mitochondrial (PGS1); EC 2.7.8.5
6. Water + PGP(i-12:0/i-18:0) => PG(i-12:0/i-18:0) + Phosphate; catalyst: Phosphatidylglycerophosphatase and protein-tyrosine phosphatase 1 (PTPMT1)
7. CDP-DG(i-22:0/i-17:0) + PG(i-12:0/i-18:0) => Cytidine monophosphate + CL(i-12:0/i-18:0/i-22:0/i-17:0); catalyst: Cardiolipin synthase (CRLS1)

## Linked pathways
Glycolysis via Dihydroxyacetone phosphate

## References
PMID 16678169, PMID 21173190, PMID 22409430, PMID 18238778, PMID 16460752, PMID 24549054, PMID 7772607, PMID 14702039, PMID 17974005